One subsystem of NFructModel (HelgeMonsson/MasterThesis), a genome-scale metabolic model of Escherichia coli str. K-12 substr. MG1655: 43 reactions and 17 genes.
The model file names no subsystems; reactions are grouped by the subsystem or pathway that their identifiers have in BiGG, VMH, KEGG or MetaCyc, so a group may be only a fragment of its pathway.

1. Acetyl-CoA acyltransferase (hexadecanoyl-CoA), (r)
   3-Oxooctadecanoyl-CoA + CoA <-> Acetyl-CoA + Palmitoyl-CoA (n-C16:0CoA)  (cytosol)
   Genes: fadI or fadA

2. Acetyl-CoA C-acetyltransferase, EC 2.3.1.9
   2 Acetyl-CoA <-> Acetoacetyl-CoA + CoA  (cytosol)
   Genes: atoB or fadI or fadA

3. 3-hydroxyacyl-CoA dehydrogenase (acetoacetyl-CoA), EC 1.1.1.35
   Acetoacetyl-CoA + H+ + NADH <-> (S)-3-Hydroxybutanoyl-CoA + NAD+  (cytosol)
   Genes: fadB or fadJ

4. 3-hydroxyacyl-CoA dehydratase (3-hydroxybutanoyl-CoA), EC 4.2.1.150, 4.2.1.17, 4.2.1.55
   (S)-3-Hydroxybutanoyl-CoA <-> Crotonoyl-CoA + H2O  (cytosol)
   Genes: fadJ or fadB

5. Acyl-CoA dehydrogenase (butanoyl-CoA)
   Crotonoyl-CoA + FADH2 -> Butanoyl-CoA + FAD  (cytosol)
   Genes: ydiO

6. Acetyl-CoA C-acyltransferase (butanoyl-CoA) (r), EC 2.3.1.16, 2.3.1.9
   Acetyl-CoA + Butanoyl-CoA <-> 3-Oxohexanoyl-CoA + CoA  (cytosol)
   Genes: fadI or fadA

7. 3-hydroxyacyl-CoA dehydrogenase (3-oxohexanoyl-CoA), EC 1.1.1.211, 1.1.1.35
   3-Oxohexanoyl-CoA + H+ + NADH <-> (S)-3-Hydroxyhexanoyl-CoA + NAD+  (cytosol)
   Genes: fadB or fadJ

8. 3-hydroxyacyl-CoA dehydratase (3-hydroxyhexanoyl-CoA), EC 4.2.1.17, 4.2.1.74
   (S)-3-Hydroxyhexanoyl-CoA <-> H2O + Trans-Hex-2-enoyl-CoA  (cytosol)
   Genes: fadJ or fadB

9. Acyl-CoA dehydrogenase (hexanoyl-CoA), EC 1.3.99.3
   FAD + Hexanoyl-CoA (n-C6:0CoA) <-> FADH2 + Trans-Hex-2-enoyl-CoA  (cytosol)
   Genes: fadE

10. Acyl-CoA dehydrogenase (butanoyl-CoA), EC 1.3.3.6, 1.3.8.1, 1.3.8.7
   Butanoyl-CoA + FAD -> Crotonoyl-CoA + FADH2  (cytosol)
   Genes: fadE

11. Acetyl-CoA C-acyltransferase (hexanoyl-CoA) (r), EC 2.3.1.9
   Acetyl-CoA + Hexanoyl-CoA (n-C6:0CoA) <-> 3-Oxooctanoyl-CoA + CoA  (cytosol)
   Genes: fadI or fadA

12. 3-hydroxyacyl-CoA dehydrogenase (3-oxooctanoyl-CoA), EC 1.1.1.211, 1.1.1.35
   3-Oxooctanoyl-CoA + H+ + NADH <-> (S)-3-Hydroxyoctanoyl-CoA + NAD+  (cytosol)
   Genes: fadB or fadJ

13. 3-hydroxyacyl-CoA dehydratase (3-hydroxyoctanoyl-CoA), EC 4.2.1.17, 4.2.1.74
   (S)-3-Hydroxyoctanoyl-CoA <-> H2O + Trans-Oct-2-enoyl-CoA  (cytosol)
   Genes: fadJ or fadB

14. Acyl-CoA dehydrogenase (octanoyl-CoA), EC 1.3.3.6, 1.3.8.7, 1.3.8.8
   FAD + Octanoyl-CoA (n-C8:0CoA) <-> FADH2 + Trans-Oct-2-enoyl-CoA  (cytosol)
   Genes: fadE

15. Acetyl-CoA C-acyltransferase (octanoyl-CoA) (r), EC 2.3.1.16, 2.3.1.9
   Acetyl-CoA + Octanoyl-CoA (n-C8:0CoA) <-> 3-Oxodecanoyl-CoA + CoA  (cytosol)
   Genes: fadI or fadA

16. 3-hydroxyacyl-CoA dehydrogenase (3-oxodecanoyl-CoA), EC 1.1.1.211, 1.1.1.35
   3-Oxodecanoyl-CoA + H+ + NADH <-> (S)-3-Hydroxydecanoyl-CoA + NAD+  (cytosol)
   Genes: fadB or fadJ

17. 3-hydroxyacyl-CoA dehydratase (3-hydroxydecanoyl-CoA), EC 4.2.1.17, 4.2.1.74
   (S)-3-Hydroxydecanoyl-CoA <-> Trans-Dec-2-enoyl-CoA + H2O  (cytosol)
   Genes: fadJ or fadB

18. Acyl-CoA dehydrogenase (decanoyl-CoA), EC 1.3.99.3
   Decanoyl-CoA (n-C10:0CoA) + FAD <-> Trans-Dec-2-enoyl-CoA + FADH2  (cytosol)
   Genes: fadE

19. Acetyl-CoA C-acyltransferase (decanoyl-CoA) (r), EC 2.3.1.9
   Acetyl-CoA + Decanoyl-CoA (n-C10:0CoA) <-> 3-Oxododecanoyl-CoA + CoA  (cytosol)
   Genes: fadA or fadI

20. 3-hydroxyacyl-CoA dehydrogenase (3-oxododecanoyl-CoA), EC 1.1.1.211, 1.1.1.35
   3-Oxododecanoyl-CoA + H+ + NADH <-> (S)-3-Hydroxydodecanoyl-CoA + NAD+  (cytosol)
   Genes: fadB or fadJ

21. 3-hydroxyacyl-CoA dehydratase (3-hydroxydodecanoyl-CoA), EC 4.2.1.17, 4.2.1.74
   (S)-3-Hydroxydodecanoyl-CoA <-> Trans-Dodec-2-enoyl-CoA + H2O  (cytosol)
   Genes: fadJ or fadB

22. Acyl-CoA dehydrogenase (dodecanoyl-CoA), EC 1.3.3.6, 1.3.8.7, 1.3.8.8
   Dodecanoyl-CoA (n-C12:0CoA) + FAD <-> Trans-Dodec-2-enoyl-CoA + FADH2  (cytosol)
   Genes: fadE

23. Acetyl-CoA C-acyltransferase (dodecanoyl-CoA) (r), EC 2.3.1.16, 2.3.1.9
   Acetyl-CoA + Dodecanoyl-CoA (n-C12:0CoA) <-> 3-Oxotetradecanoyl-CoA + CoA  (cytosol)
   Genes: fadI or fadA

24. 3-hydroxyacyl-CoA dehydrogenase (3-oxotetradecanoyl-CoA), EC 1.1.1.211, 1.1.1.35
   3-Oxotetradecanoyl-CoA + H+ + NADH <-> (S)-3-Hydroxytetradecanoyl-CoA + NAD+  (cytosol)
   Genes: fadB or fadJ

25. 3-hydroxyacyl-CoA dehydratase (3-hydroxytetradecanoyl-CoA), EC 4.2.1.17, 4.2.1.74
   (S)-3-Hydroxytetradecanoyl-CoA <-> H2O + Trans-Tetradec-2-enoyl-CoA  (cytosol)
   Genes: fadJ or fadB

26. Acyl-CoA dehydrogenase (tetradecanoyl-CoA), EC 1.3.3.6, 1.3.8.7, 1.3.8.8
   FAD + Tetradecanoyl-CoA (n-C14:0CoA) <-> FADH2 + Trans-Tetradec-2-enoyl-CoA  (cytosol)
   Genes: fadE

27. 3-cis-2-trans-enoyl-CoA isomerase, EC 5.3.3.8
   Tetradecenoyl-CoA (n-C14:1CoA) <-> Trans-Tetradec-2-enoyl-CoA  (cytosol)
   Genes: fadB

28. Acetyl-CoA C-acyltransferase (tetradecanoyl-CoA) (r), EC 2.3.1.155, 2.3.1.16, 2.3.1.9
   Acetyl-CoA + Tetradecanoyl-CoA (n-C14:0CoA) <-> 3-Oxohexadecanoyl-CoA + CoA  (cytosol)
   Genes: fadI or fadA

29. 3-hydroxyacyl-CoA dehydrogenase (3-oxohexadecanoyl-CoA), EC 1.1.1.211, 1.1.1.35
   3-Oxohexadecanoyl-CoA + H+ + NADH <-> (S)-3-Hydroxyhexadecanoyl-CoA + NAD+  (cytosol)
   Genes: fadJ or fadB

30. 3-hydroxyacyl-CoA dehydratase (3-hydroxyhexadecanoyl-CoA), EC 4.2.1.17, 4.2.1.74
   (S)-3-Hydroxyhexadecanoyl-CoA <-> H2O + Trans-Hexadec-2-enoyl-CoA  (cytosol)
   Genes: fadJ or fadB

31. Acyl-CoA dehydrogenase (hexadecanoyl-CoA), EC 1.3.3.6, 1.3.8.7, 1.3.8.8
   FAD + Palmitoyl-CoA (n-C16:0CoA) <-> FADH2 + Trans-Hexadec-2-enoyl-CoA  (cytosol)
   Genes: fadE

32. 3-cis-2-trans-enoyl-CoA isomerase, EC 5.3.3.8
   Hexadecenoyl-CoA (n-C16:1CoA) <-> Trans-Hexadec-2-enoyl-CoA  (cytosol)
   Genes: fadB

33. Acetyl-CoA carboxylase, EC 6.4.1.2
   Acetyl-CoA + ATP + Bicarbonate -> ADP + H+ + Malonyl CoA + Phosphate  (cytosol)
   Genes: accD and accB and accC and accA

34. Malonyl-CoA-ACP transacylase, EC 2.3.1.-, 2.3.1.0, 2.3.1.39
   Acyl carrier protein + Malonyl CoA <-> CoA + Malonyl-[acyl-carrier protein]  (cytosol)
   Genes: acpP and fabD

35. Beta-ketoacyl-ACP synthase, EC 2.3.1.-, 2.3.1.179, 2.3.1.180
   Acetyl-ACP + H+ + Malonyl-[acyl-carrier protein] -> Acyl carrier protein + Acetoacetyl-ACP + CO2  (cytosol)
   Genes: fabB or fabF

36. Acetyl-CoA ACP transacylase, EC 2.3.1.-, 2.3.1.179, 2.3.1.180
   Acyl carrier protein + Acetyl-CoA <-> Acetyl-ACP + CoA  (cytosol)
   Genes: acpP and fabH

37. Beta-ketoacyl-ACP synthase (2), EC 2.3.1.180
   Acetyl-CoA + H+ + Malonyl-[acyl-carrier protein] -> Acetoacetyl-ACP + CO2 + CoA  (cytosol)
   Genes: fabH

38. Malonyl-ACP decarboxylase, EC 2.3.1, 4.1.1.87
   H+ + Malonyl-[acyl-carrier protein] -> Acetyl-ACP + CO2  (cytosol)
   Genes: fabB

39. Acetyl-CoA:oxalate CoA-transferase
   Acetyl-CoA + Oxalate <-> Acetate + Oxalyl-CoA  (cytosol)
   Genes: yfdE

40. Acyl-CoA dehydrogenase (octadecanoyl-CoA)
   FAD + Stearoyl-CoA (n-C18:0CoA) <-> FADH2 + Trans-Octadec-2-enoyl-CoA  (cytosol)
   Genes: fadE

41. 3-cis-2-trans-enoyl-CoA isomerase, EC 5.3.3.8
   Octadecenoyl-CoA (n-C18:1CoA) <-> Trans-Octadec-2-enoyl-CoA  (cytosol)
   Genes: fadB

42. 3-hydroxyacyl-CoA dehydratase (3-hydroxyoctadecanoyl-CoA), EC 4.2.1.134, 4.2.1.17
   (S)-3-Hydroxyoctadecanoyl-CoA <-> H2O + Trans-Octadec-2-enoyl-CoA  (cytosol)
   Genes: fadJ or fadB

43. 3-hydroxyacyl-CoA dehydrogenase (3-oxooctadecanoyl-CoA), peroxisomal, EC 1.1.1.35
   3-Oxooctadecanoyl-CoA + H+ + NADH <-> (S)-3-Hydroxyoctadecanoyl-CoA + NAD+  (cytosol)
   Genes: fadB or fadJ

Genes: atoB, fadI, fadA, accD, accB, accC, accA, fadE, ydiO, acpP, fabH, yfdE, fadB, fadJ, fabB, fabF, fabD

Subsystem: Membrane Lipid Metabolism